One subsystem of iJN746 (SBRG/bigg_models), a genome-scale metabolic model of Pseudomonas putida KT2440: 6 reactions and 8 genes.

reaction | equation | compartment | EC | gene rule | PMID
Dihydrofolate reductase | NADPH + 7,8-Dihydrofolate + H+ ⇌ NADP+ + 5,6,7,8-Tetrahydrofolate | cytosol | 1.5.1.3 | PP_5132 | -
Phosphoribosylglycinamide formyltransferase | N1-(5-Phospho-D-ribosyl)glycinamide + 10-Formyltetrahydrofolate ⇌ N2-Formyl-N1-(5-phospho-D-ribosyl)glycinamide + H+ + 5,6,7,8-Tetrahydrofolate | cytosol | 2.1.2.2 | PP_1664 | -
Methylenetetrahydrofolate dehydrogenase (NADP) | 5,10-Methylenetetrahydrofolate + NADP+ ⇌ NADPH + 5,10-Methenyltetrahydrofolate | cytosol | 1.5.1.5 | (PP_2265) or (PP_1945) | -
Methenyltetrahydrofolate cyclohydrolase | H2O + 5,10-Methenyltetrahydrofolate ⇌ H+ + 10-Formyltetrahydrofolate | cytosol | 1.5.1.15, 3.5.4.9 | (PP_2265) or (PP_1945) | -
Formyltetrahydrofolate deformylase | H2O + 10-Formyltetrahydrofolate → Formate + 5,6,7,8-Tetrahydrofolate + H+ | cytosol | 3.5.1.10 | (PP_0327) or (PP_1943) or (PP_1367) | -
5 10 methylenetetrahydrofolatereductase  NADPH | NADPH + 2 H+ + 5,10-Methylenetetrahydrofolate → NADP+ + 5-Methyltetrahydrofolate | cytosol | 1.5.1.20 | PP_4977 | -

Subsystem: One Carbon pool by folate